One subsystem of iZM4_478 (danlab-uw/zmRBA), a genome-scale metabolic model of Zymomonas mobilis subsp. mobilis ZM4 = ATCC 31821: 6 reactions and 6 genes.

reaction | equation | compartment | EC | gene rule | PMID
glycerate kinase | ATP + (R)-Glycerate -> D-Glycerate 2-phosphate + ADP + H+ | cytoplasm | 2.7.1.31 | ZMO0059 | -
phosphoglycerate dehydrogenase | 3-Phospho-D-glycerate + NAD+ -> 3-Phosphohydroxypyruvate + H+ + NADH | cytoplasm | 1.1.1.95 | ZMO1685 | -
phosphoserine transaminase | 3-Phosphohydroxypyruvate + L-Glutamate -> 2-Oxoglutarate + O-Phospho-L-serine | cytoplasm | 2.6.1.52 | ZMO1684 | -
phosphoserine phosphatase (L-serine) | H2O + O-Phospho-L-serine -> Phosphate + L-Serine | cytoplasm | 3.1.3.3 | ZMO1137 | -
glycine hydroxymethyltransferase, reversible | L-Serine + 5,6,7,8-Tetrahydrofolate <-> Glycine + H2O + 5,10-Methylenetetrahydrofolate | cytoplasm | 2.1.2.1 | ZMO1201 | -
L-serine deaminase | L-Serine -> Ammonium + Pyruvate | cytoplasm | 4.3.1.17 | ZMO0189 | -

Subsystem: Glycine and Serine Metabolism